Benzoate degradation in Acholeplasma laidlawii (strain PG-8A)
Subsystem of Path2Models BMID000000141641, a genome-scale metabolic model of Acholeplasma laidlawii (strain PG-8A). It holds 4 reactions and 4 genes.
The model assigns no subsystems; reactions are grouped by the KEGG pathway of their KEGG reaction, so a group may be only a fragment of its pathway. Arrows are two-way because the pipeline did not curate directions.

1. Acetyl-CoA:acetyl-CoA C-acetyltransferase, EC 2.3.1.16, 2.3.1.9
   CoA + acetoacetyl-CoA(4-) <-> 2 acetyl-CoA(4-)  (intracellular)
   Genes: ACL_RS02520
   KEGG R00238

2. acetaldehyde:NAD+ oxidoreductase (CoA-acetylating), EC 1.2.1.10
   H(+) + NADH(2-) + acetyl-CoA(4-) <-> CoA + acetaldehyde + NAD(+)  (intracellular)
   Genes: adhE or MetaCyc_GI40_1329_MONOMER or MetaCyc_GI40_1333_MONOMER
   KEGG R00228

3. 2-Hydroxymuconate semialdehyde:NAD+ 6-oxidoreductase, EC 1.2.1.-, 1.2.1.32, 1.2.1.85
   2-Hydroxymuconate semialdehyde + H2O + NAD(+) <-> H(+) + NADH(2-) + (3E)-2-oxohex-3-enedioate  (intracellular)
   Genes: MetaCyc_GI40_1333_MONOMER
   KEGG R02762

4. 4-Oxalocrotonate carboxy-lyase, EC 4.1.1.77
   H(+) + (3E)-2-oxohex-3-enedioate <-> CO(2) + 2-Hydroxy-2,4-pentadienoate  (intracellular)
   KEGG R02602